Pyruvate metabolism in an organism or community that the file does not name
Subsystem of SRR9205553.asm1 (Gibbons-Lab/2021_microbiome_course_data), a genome-scale metabolic model of an organism or community that the file does not name. It holds 19 reactions and 25 genes.
The model file names no subsystems; reactions are grouped by the subsystem or pathway that their identifiers have in BiGG, VMH, KEGG or MetaCyc, so a group may be only a fragment of its pathway.

reaction | equation | compartment | EC | gene rule | PMID
AADb | Acetate + ATP ⇌ Acetyl-adenylate + Diphosphate | cytosol | - | k141_59_407 | -
AADa | Acetyl-adenylate + CoA ⇌ Acetyl-CoA + AMP | cytosol | - | k141_59_407 | -
Acetaldehyde dehydrogenase (acetylating) | Acetaldehyde + CoA + NAD+ ⇌ Acetyl-CoA + H+ + NADH | cytosol | 1.2.1.10 | k141_59_419 or k141_94_28 | -
Phosphotransacetylase | Acetyl-CoA + Phosphate ⇌ Acetyl phosphate + CoA | cytosol | 2.3.1.8 | k141_22_52 or k141_59_312 | -
Acetate kinase | Acetate + ATP ⇌ Acetyl phosphate + ADP | cytosol | 2.7.2.1, 2.7.2.15 | k141_45_53 or k141_59_313 | -
Succinyl-CoA:acetate CoA transferase | Acetate + Succinyl-CoA ⇌ Acetyl-CoA + Succinate | cytosol | 2.8.3.18 | k141_103_368 | -
2-alpha-Hydroxyethylthiamine diphosphate lipoamide | Hydroxy ethyl Thiamin diphosphate + Lipoamide ⇌ S-Acetyldihydrolipoamide + Thiamine diphosphate | cytosol | - | k141_20_32 | -
Acetyl-CoA synthetase | Acetate + ATP + CoA → Acetyl-CoA + AMP + Diphosphate | cytosol | 6.2.1.1 | k141_59_407 | -
Aldose reductase (acetol) | Acetol cytosol + H+ + NADPH → (S)-Propane-1,2-diol + NADP+ | cytosol | - | k141_85_57 | -
Sodium transport out via ABC system | ATP [cytosol] + H2O [cytosol] + Sodium [cytosol] → ADP [cytosol] + H+ [cytosol] + Sodium [extracellular space] + Phosphate [cytosol] | several | 3.6.3.15, 3.6.3.7 | k141_76_55 or (k141_30_3 and k141_30_4) | -
Oxaloacetate decarboxylase | H+ + Oxaloacetate → CO2 + Pyruvate | cytosol | 1.1.1.38, 1.1.1.40, 4.1.1.3 | k141_117_40 or k141_22_52 | -
D-lactate dehydrogenase | D-Lactate + NAD+ ⇌ H+ + NADH + Pyruvate | cytosol | 1.1.1.28 | k141_26_31 | -
Pyruvate formate lyase | CoA + Pyruvate → Acetyl-CoA + Formate | cytosol | 2.3.1.54 | k141_75_82 or k141_89_126 or (k141_75_81 and k141_75_82) | -
Pyruvate flavodoxin oxidoreductase | CoA + Flavodoxin (oxidized) - obsolete + H+ + Pyruvate → Acetyl-CoA + CO2 + Flavodoxin (reduced) - obsolete | cytosol | 1.2.7.-, 1.2.7.1 | k141_56_3 or (k141_56_3 and k141_81_40) | -
Oxaloacetate decarboxylase sodium pump | H+ [cytosol] + 2 Sodium [cytosol] + Oxaloacetate [cytosol] → CO2 [cytosol] + 2 Sodium [periplasm] + Pyruvate [cytosol] | several | - | k141_117_40 | -
Alcohol dehydrogenase  reverse rxn  acetaldehyde   ethanol | Acetaldehyde + H+ + NADH ⇌ Ethanol + NAD+ | cytosol | 1.1.1.1, 1.1.1.71 | k141_14_88 or k141_59_237 or k141_59_419 | -
Alcohol dehydrogenase (ethanol) | Ethanol + NAD+ ⇌ Acetaldehyde + H+ + NADH | cytosol | 1.1.1.1, 1.1.1.71 | k141_14_88 or k141_14_89 or k141_59_237 or k141_59_419 or k141_94_28 | -
MLG | Reduced glutathione + H+ + Methylglyoxal → S-lactoyl-glutathione | cytosol | - | k141_117_156 | -
SLGH | H2O + S-lactoyl-glutathione → Reduced glutathione + 2 H+ + D-Lactate | cytosol | - | k141_76_39 | -